AGORA2 Salmonella enterica subsp enterica serovar Montevideo str 29N: Citric acid cycle
Organism: Salmonella enterica subsp enterica serovar Montevideo str 29N
23 reactions and 38 genes.

1. aconitase (half-reaction A, Citrate hydro-lyase) (ACONTa), EC 4.2.1.3
   Citrate <-> cis-Aconitate + H2O  (cytosol)
   Genes: SEEM29N_RS43735 or (SEEM29N_RS31645 and (WP_000099477.1 or SEEM29N_RS31645))

2. aconitase (half-reaction B, Isocitrate hydro-lyase) (ACONTb), EC 4.2.1.3
   cis-Aconitate + H2O <-> Isocitrate  (cytosol)
   Genes: SEEM29N_RS43735 or ((SEEM29N_RS31645 or WP_000099477.1) and SEEM29N_RS31645)

3. isocitrate dehydrogenase NAD irreversible (ICDHxi)
   Isocitrate + NAD+ -> 2-Oxoglutarate + CO2 + NADH  (cytosol)

4. 2-oxoglutarate dehydrogenase (r0163c), EC 1.2.4.2
   2-Oxoglutarate + H+ + Thiamine diphosphate -> 3-Carboxy-1-hydroxypropyl-ThPP + CO2  (cytosol)
   Genes: 763920.3.3780_11.peg or 763920.3.3781_12.peg

5. 3-Carboxy-1-hydroxypropyl-ThPP:lipoamide (3CARLPDH), EC 1.2.4.2
   3-Carboxy-1-hydroxypropyl-ThPP + lipoamide <-> S-Succinyldihydrolipoamide + Thiamine diphosphate  (cytosol)
   Genes: 763920.3.3780_11.peg or 763920.3.3781_12.peg

6. Isocitrate Dehydrogenase (NADP) (ICDHy), EC 1.1.1.42
   Isocitrate + NADP+ -> 2-Oxoglutarate + CO2 + NADPH  (cytosol)
   Genes: 763920.3.3266_7.peg or 763920.3.3275_7.peg

7. Isocitrate lyase (ICL), EC 4.1.3.1
   Isocitrate -> glyoxylate + Succinate  (cytosol)
   Genes: 763920.3.950_41.peg

8. succinate dehydrogenase (SUCD1i)
   FAD + Succinate -> FADH2 + Fumarate  (cytosol)

9. fumarate reductase (FRD2), EC 1.3.99.1
   Fumarate + Menaquinol 8 -> Menaquinone 8 + Succinate  (cytosol)
   Genes: 763920.3.1104_26.peg or 763920.3.1105_24.peg

10. succinate dehydrogenase (irreversible) (menaquinone8) (SUCDimq)
   Menaquinone 8 + Succinate -> Fumarate + Menaquinol 8  (cytosol)
   Genes: 763920.3.3776_29.peg or 763920.3.3777_33.peg

11. fumarate reductase (FRD3), EC 1.3.99.1
   2-Demethylmenaquinol 8 + Fumarate -> 2-Demethylmenaquinone 8 + Succinate  (cytosol)
   Genes: 763920.3.1104_26.peg or 763920.3.1105_24.peg

12. succinate dehydrogenase (irreversible) (SUCDi), EC 1.3.5.2
   Ubiquinone-8 + Succinate -> Fumarate + Ubiquinol-8  (cytosol)
   Genes: 763920.3.3776_29.peg or 763920.3.3777_33.peg

13. fumarate reductase (FRD7), EC 1.3.99.1
   Fumarate + Ubiquinol-8 -> Ubiquinone-8 + Succinate  (cytosol)

14. succinyl-CoA synthetase (ADP-forming) (SUCOAS), EC 6.2.1.5
   ATP + CoA + Succinate <-> ADP + phosphate + Succinyl-CoA  (cytosol)
   Genes: 763920.3.3782_21.peg or 763920.3.3783_20.peg

15. succinyl-CoA:enzyme N6-(dihydrolipoyl)lysine S-succinyltransferase, irreversible (r0556ci)
   dihydrolipoamide + Succinyl-CoA -> S-Succinyldihydrolipoamide + CoA  (cytosol)
   Genes: 763920.3.3780_11.peg or 763920.3.3781_12.peg

16. Fumarase (FUM), EC 4.2.1.2
   Fumarate + H2O <-> L-malate  (cytosol)
   Genes: 763920.3.1052_35.peg or 763920.3.1090_36.peg or 763920.3.1129_34.peg or 763920.3.1130_36.peg

17. Malate Dehydrogenase (MDH), EC 1.1.1.299, 1.1.1.37
   L-malate + NAD+ <-> H+ + NADH + Oxaloacetate  (cytosol)
   Genes: 763920.3.3018_38.peg

18. ITP oxaloacetate carboxy lyase adding ITP phosphoenolpyruvate forming, irreversible (OAACLi)
   ITP(3-) + Oxaloacetate -> CO2 + IDP(3-) + Phosphoenolpyruvate  (cytosol)
   Genes: SEEM29N_RS35910 or WP_006494236.1

19. Oxaloacetate synthase, reversible (OAASr), EC 2.3.3.1, 2.3.3.3, 4.1.3.7
   Citrate + CoA + H+ <-> Acetyl-CoA + H2O + Oxaloacetate  (cytosol)
   Genes: 763920.3.3775.peg

20. phosphoenolpyruvate carboxykinase (PPCK), EC 4.1.1.49
   ATP + Oxaloacetate -> ADP + CO2 + Phosphoenolpyruvate  (cytosol)
   Genes: SEEM29N_RS36835

21. malic enzyme (NAD) (ME1), EC 1.1.1.38
   L-malate + NAD+ -> CO2 + NADH + Pyruvate  (cytosol)
   Genes: WP_000450511.1 or SEEM29N_RS35450

22. Citrate Lyase (CITL), EC 4.1.3.6
   Citrate -> Acetate + Oxaloacetate  (cytosol)
   Genes: (SEEM29N_RS43260 or SEEM29N_RS40695) or (SEEM29N_RS40690 or SEEM29N_RS43265) or (SEEM29N_RS43255 or SEEM29N_RS40700)

23. succinate dehyrdogenase (SUCD4), EC 1.3.99.1
   FADH2 + Ubiquinone-8 <-> FAD + Ubiquinol-8  (cytosol)
   Genes: ((SEEM29N_RS28500 or WP_000775561.1 or SEEM29N_RS41135) and (SEEM29N_RS41140 or SEEM29N_RS28495)) or SEEM29N_RS41125 or SEEM29N_RS41130

Genes: 763920.3.3780_11.peg, 763920.3.3781_12.peg, SEEM29N_RS43735, SEEM29N_RS31645, WP_000099477.1, SEEM29N_RS43260, SEEM29N_RS40695, SEEM29N_RS40690, SEEM29N_RS43265, SEEM29N_RS43255, SEEM29N_RS40700, 763920.3.1104_26.peg, 763920.3.1105_24.peg, 763920.3.1052_35.peg, 763920.3.1090_36.peg, 763920.3.1129_34.peg, 763920.3.1130_36.peg, 763920.3.3266_7.peg, 763920.3.3275_7.peg, 763920.3.950_41.peg, 763920.3.3018_38.peg, WP_000450511.1, SEEM29N_RS35450, SEEM29N_RS35910, WP_006494236.1, 763920.3.3775.peg, SEEM29N_RS36835, SEEM29N_RS28500, WP_000775561.1, SEEM29N_RS41135, SEEM29N_RS41140, SEEM29N_RS28495, SEEM29N_RS41125, SEEM29N_RS41130, 763920.3.3776_29.peg, 763920.3.3777_33.peg, 763920.3.3782_21.peg, 763920.3.3783_20.peg